B_wexlerae (DriesClose/Validation-PaRMMoSaHN): flavin biosynthesis III (fungi)
Organism: an organism or community that the file does not name
9 reactions and 5 genes.

- 3 H2O + GTP => PPi + 3 H+ + Formate + 2,5-Diamino-6-(5'-phosphoribosylamino)-4-pyrimidineone in the cytosol. GTP 7,8-8,9-dihydrolase (diphosphate-forming) (EC 3.5.4.25), encoded by KMAKEL_15900.
- H2O + H+ + 2,5-Diamino-6-(5'-phosphoribosylamino)-4-pyrimidineone => NH3 + 5-Amino-6--5-phosphoribosylaminouracil in the cytosol. 2,5-Diamino-6-hydroxy-4-(5-phosphoribosylamino)-pyrimidine 2-aminohydrolase (EC 3.5.4.26), encoded by KMAKEL_15890.
- D-Ribulose5-phosphate => H+ + Formate + 3-4-dihydroxy-2-butanone4-phosphate in the cytosol. D-ribulose 5-phosphate formate-lyase (L-3,4-dihydroxybutan-2-one 4-phosphate-forming) (EC 4.1.99.12), encoded by KMAKEL_15900.
- 4--1-D-Ribitylamino-5-aminouracil + 3-4-dihydroxy-2-butanone4-phosphate <=> 2 H2O + Phosphate + H+ + 6-7-Dimethyl-8--1-D-ribityllumazine in the cytosol. 5-amino-6-(D-ribitylamino)uracil butanedionetransferase (EC 2.5.1.78), encoded by KMAKEL_15905.
- H+ + 2 6-7-Dimethyl-8--1-D-ribityllumazine => Riboflavin + 4--1-D-Ribitylamino-5-aminouracil in the cytosol. 6,7-Dimethyl-8-(1-D-ribityl)lumazine:6,7-dimethyl-8-(1-D-ribityl)lumazine 2,3-butanediyltransferase (EC 2.5.1.9), encoded by KMAKEL_15895.
- Riboflavin + ATP => H+ + ADP + FMN in the cytosol. ATP:riboflavin 5'-phosphotransferase (EC 2.7.1.26), encoded by KMAKEL_01545.
- ATP + FMN <=> PPi + FAD in the cytosol. ATP:FMN adenylyltransferase (EC 2.7.7.2), encoded by KMAKEL_01545.
- H2O + H+ + 2,5-diamino-6-ribitylamino-4(3H)-pyrimidinone 5'-phosphate => NH3 + 5-Amino-6--5-phosphoribitylaminouracil in the cytosol. 2,5-diamino-6-ribitylamino-4(3H)-pyrimidinone 5'-phosphate deaminase (EC 3.5.4.26), encoded by KMAKEL_15890.
- H2O + 5-Amino-6--5-phosphoribitylaminouracil => Phosphate + 4--1-D-Ribitylamino-5-aminouracil in the cytosol. pyrimidine phosphatase (EC 3.1.3.104), no gene assigned.